AGORA2 Blautia torques ERR2221100: Vitamin B12 metabolism
Organism: Blautia torques ERR2221100
25 reactions and 14 genes.

- ATP + Cobinamide + H+ <-> Adenosyl cobinamide + triphosphate(5-) in the cytosol. Cobinamide adenyltransferase (EC 2.5.1.17), encoded by ERR2221100.contigs.RAST.CDS.2038. MetaNetX MNXR81868.
- Adenosyl cobinamide + ATP -> Adenosyl cobinamide phosphate + ADP + H+ in the cytosol. Adenosyl cobinamide kinase (EC 2.7.1.156), encoded by ERR2221100.contigs.RAST.CDS.1977. MetaNetX MNXR81559.
- Adenosyl cobinamide phosphate + GTP + H+ -> Adenosine-GDP-cobinamide + Diphosphate in the cytosol. Adenosyl cobinamide phosphate guanyltransferase (EC 2.7.1.156), encoded by ERR2221100.contigs.RAST.CDS.1977. MetaNetX MNXR356.
- Adenosine-GDP-cobinamide + N1-(alpha-D-ribosyl)-5,6-dimethylbenzimidazole -> Adenosylcobalamin + GMP + H+ in the cytosol. Adenosylcobalamin 5-phosphate synthase (EC 3.1.3.73), encoded by ERR2221100.contigs.RAST.CDS.2026. MetaNetX MNXR81563.
- Adenosyl cobinamide + GTP -> Adenosyl cobinamide phosphate + GDP + H+ in the cytosol. Adenosyl cobinamide kinase (GTP) (EC 2.7.1.156), encoded by ERR2221100.contigs.RAST.CDS.1977. MetaNetX MNXR85460.
- 2 Cob(I)alamin + H+ + NAD+ <-> 2 Cob(II)alamin + NADH in the cytosol. NADH cobIIalamin oxidoreductase (EC 1.16.1.4), encoded by ERR2221100.contigs.RAST.CDS.1015. MetaNetX MNXR84736.
- cobalt-precorrin 8 <-> Cobyrinate in the cytosol. precorrin-8X methylmutase (EC 5.4.1.2), encoded by ERR2221100.contigs.RAST.CDS.1976. MetaNetX MNXR82041.
- 2 S-Adenosyl-L-methionine + Coproporphyrinogen III -> 2 CO2 + 2 5-Deoxyadenosine + 2 L-methionine + Protoporphyrinogen IX in the cytosol. Oxygen Independent coproporphyrinogen-III oxidase (EC 1.3.99.22), no gene assigned. MetaNetX MNXR1273.
- ATP + Cob(I)yrinate a,c diamide + H+ -> Adenosyl cobyrinate diamide + triphosphate(5-) in the cytosol. cob(I)yrinic acid a,c-diamide adenosyltransferase (EC 2.5.1.17), encoded by ERR2221100.contigs.RAST.CDS.2038. MetaNetX MNXR82082.
- Adenosyl cobyrinate diamide + 4 ATP + 4 L-glutamine + 4 H2O -> adenosyl-cobyric acid + 4 ADP + 4 L-glutamate + 4 H+ + 4 phosphate in the cytosol. adenosylcobyric acid synthase (glutamine-hydrolysing) (EC 6.3.5.10), encoded by ERR2221100.contigs.RAST.CDS.2021. MetaNetX MNXR81554.
- adenosyl-cobyric acid + 1-Aminopropan-2-ol + ATP -> Adenosyl cobinamide + ADP + H+ + phosphate in the cytosol. adenosylcobinamide-phosphate synthase (EC 6.3.1.10), encoded by ERR2221100.contigs.RAST.CDS.2024. MetaNetX MNXR81553.
- adenosyl-cobyric acid + D-1-Aminopropan-2-ol O-phosphate + ATP -> Adenosyl cobinamide phosphate + ADP + H+ + phosphate in the cytosol. adenosylcobinamide-phosphate synthase (EC 6.3.1.10), encoded by ERR2221100.contigs.RAST.CDS.2024. MetaNetX MNXR469.
- S-Adenosyl-L-methionine + Precorrin 3B -> S-Adenosyl-L-homocysteine + 3 H+ + Precorrin 4 in the cytosol. precorrin-3B C17-methyltransferase (EC 2.1.1.131), encoded by ERR2221100.contigs.RAST.CDS.2034. MetaNetX MNXR4114.
- S-Adenosyl-L-methionine + Precorrin 4 -> S-Adenosyl-L-homocysteine + H+ + Precorrin 5 in the cytosol. precorrin-4 C11-methyltransferase (EC 2.1.1.133), encoded by ERR2221100.contigs.RAST.CDS.2035. MetaNetX MNXR4113.
- H+ + Precorrin 8 -> Hydrogenobyrinate in the cytosol. precorrin-8X methylmutase (EC 5.4.1.2), encoded by ERR2221100.contigs.RAST.CDS.1976. MetaNetX MNXR83577.
- N1-(5-Phospho-alpha-D-ribosyl)-5,6-dimethylbenzimidazole + H2O -> phosphate + N1-(alpha-D-ribosyl)-5,6-dimethylbenzimidazole in the cytosol. alpha-ribazole 5-phosphate phosphatase (EC 3.1.3.-), encoded by ERR2221100.contigs.RAST.CDS.2025. MetaNetX MNXR4671.
- H+ + L-Threonine O-3-phosphate -> D-1-Aminopropan-2-ol O-phosphate + CO2 in the cytosol. threonine-phosphate decarboxylase (EC 4.1.1.81), encoded by ERR2221100.contigs.RAST.CDS.2022. MetaNetX MNXR5061.
- 2 S-Adenosyl-L-methionine + Uroporphyrinogen III -> 2 S-Adenosyl-L-homocysteine + dihydrosirohydrochlorin + H+ in the cytosol. uroporphyrinogen methyltransferase (EC 2.1.1.107), no gene assigned. MetaNetX MNXR5286.
- S-Adenosyl-L-methionine + dihydrosirohydrochlorin -> S-Adenosyl-L-homocysteine + H+ + Precorrin 3 A in the cytosol. precorrin-2 C20-methyltransferase (EC 2.1.1.130), encoded by ERR2221100.contigs.RAST.CDS.2036. MetaNetX MNXR4115.
- dihydrosirohydrochlorin + NAD+ -> H+ + NADH + sirohydrochlorin in the cytosol. sirohydrochlorin dehydrogenase (NAD) (EC 1.3.1.76, 2.1.1.107), no gene assigned. MetaNetX MNXR69898.
- Co2+ + sirohydrochlorin -> cobalt-precorrin 2 + H+ in the cytosol. sirohydrochlorin cobaltochelatase, irreversible (EC 4.99.1.3), encoded by ERR2221100.contigs.RAST.CDS.1448 or ERR2221100.contigs.RAST.CDS.1447. MetaNetX MNXR85382.
- S-Adenosyl-L-methionine + cobalt-precorrin 2 -> S-Adenosyl-L-homocysteine + cobalt-precorrin 3 + H+ in the cytosol. precorrin-2 C20-methyltransferase (EC 2.1.1.130), encoded by ERR2221100.contigs.RAST.CDS.2036. MetaNetX MNXR82029.
- S-Adenosyl-L-methionine + cobalt-precorrin 3 -> S-Adenosyl-L-homocysteine + cobalt-precorrin 4 in the cytosol. precorrin-3B C17-methyltransferase (EC 2.1.1.131), encoded by ERR2221100.contigs.RAST.CDS.2034. MetaNetX MNXR68567.
- S-Adenosyl-L-methionine + cobalt-precorrin 4 -> S-Adenosyl-L-homocysteine + cobalt-precorrin 5 + H+ in the cytosol. precorrin-4 C11-methyltransferase (EC 2.1.1.133), encoded by ERR2221100.contigs.RAST.CDS.2035. MetaNetX MNXR68568.
- Fe2+ + sirohydrochlorin -> 3 H+ + Siroheme in the cytosol. sirohydrochlorin ferrochelatase (EC 2.1.1.107, 1.3.1.76, 4.99.1.4), no gene assigned. MetaNetX MNXR69900.

Genes: ERR2221100.contigs.RAST.CDS.1977, ERR2221100.contigs.RAST.CDS.2024, ERR2221100.contigs.RAST.CDS.2021, ERR2221100.contigs.RAST.CDS.2026, ERR2221100.contigs.RAST.CDS.2038, ERR2221100.contigs.RAST.CDS.1015, ERR2221100.contigs.RAST.CDS.2036, ERR2221100.contigs.RAST.CDS.2034, ERR2221100.contigs.RAST.CDS.2035, ERR2221100.contigs.RAST.CDS.1976, ERR2221100.contigs.RAST.CDS.2025, ERR2221100.contigs.RAST.CDS.1448, ERR2221100.contigs.RAST.CDS.1447, ERR2221100.contigs.RAST.CDS.2022